EMBL GEMs Pseudoxanthomonas suwonensis J47: Valine, leucine, and isoleucine metabolism
Organism: Pseudoxanthomonas suwonensis J47
20 reactions and 13 genes.
The model file names no subsystems; reactions are grouped by the subsystem or pathway that their identifiers have in BiGG, VMH, KEGG or MetaCyc, so a group may be only a fragment of its pathway.

- H2O + (S)-3-Hydroxyisobutyryl-CoA -> CoA + H+ + 3-Hydroxy-2-methylpropanoate in the cytosol. 3-hydroxyisobutyryl-CoA hydrolase (EC 3.1.2.4), no gene assigned.
- NAD+ + 3-Hydroxy-2-methylpropanoate -> H+ + NADH + (S)-Methylmalonate semialdehyde in the cytosol. 3-hydroxyisobutyrate dehydrogenase (EC 1.1.1.35), no gene assigned.
- H+ + 2 Pyruvate -> (S)-2-Acetolactate + CO2 in the cytosol. Acetolactate synthase (EC 2.2.1.6), no gene assigned.
- (R)-2,3-Dihydroxy-3-methylbutanoate + NADP+ <-> (S)-2-Acetolactate + H+ + NADPH in the cytosol. Ketol-acid reductoisomerase (2,3-dihydroxy-3-methylbutanoate) (EC 1.1.1.86), encoded by WP_028918698.1.
- O2 + 2 Isobutyryl-CoA -> 2 H2O + 2 2-Methylprop-2-enoyl-CoA in the cytosol. Acyl CoA dehydrogenase  isobutyryl CoA (EC 1.3.99.2), encoded by WP_028918910.1.
- (R)-2,3-Dihydroxy-3-methylbutanoate -> 3-Methyl-2-oxobutanoate + H2O in the cytosol. Dihydroxy-acid dehydratase (2,3-dihydroxy-3-methylbutanoate) (EC 4.2.1.9), encoded by WP_024868823.1 or WP_028918697.1 or WP_028919706.1.
- 3-Methyl-2-oxobutanoate + Acetyl-CoA + H2O -> 3-Carboxy-3-hydroxy-4-methylpentanoate + CoA + H+ in the cytosol. 2-isopropylmalate synthase (EC 2.3.3.13), encoded by WP_051414643.1.
- 2-Isopropylmaleate + H2O <-> 3-Carboxy-3-hydroxy-4-methylpentanoate in the cytosol. 2-isopropylmalate hydratase (EC 4.2.1.33), encoded by WP_028918706.1 and WP_028918707.1.
- H2O + NAD+ + L-Valine <-> 3-Methyl-2-oxobutanoate + H+ + NADH + Ammonium in the cytosol. Valine dehydrogenase (EC 1.4.1.23, 1.4.1.9), encoded by WP_028917774.1.
- 2-Oxoglutarate + L-Valine <-> 3-Methyl-2-oxobutanoate + L-Glutamate in the cytosol. Valine transaminase (EC 2.6.1.6), encoded by WP_028919240.1.
- 2-Oxoglutarate + L-Isoleucine <-> (S)-3-Methyl-2-oxopentanoate + L-Glutamate in the cytosol. Isoleucine transaminase (EC 2.6.1.42), encoded by WP_028919240.1.
- 4-Methyl-2-oxopentanoate + L-Glutamate -> 2-Oxoglutarate + L-Leucine in the cytosol. Leucine transaminase (irreversible) (EC 2.6.1.67), encoded by WP_028919240.1.
- H2O + L-Leucine + NAD+ <-> 4-Methyl-2-oxopentanoate + H+ + NADH + Ammonium in the cytosol. L leucine dehydrogenase (EC 1.4.1.9), encoded by WP_028917774.1.
- 3-Carboxy-2-hydroxy-4-methylpentanoate + NAD+ -> 3-Carboxy-4-methyl-2-oxopentanoate + H+ + NADH in the cytosol. 3-isopropylmalate dehydrogenase (EC 1.1.1.85), encoded by WP_028918703.1.
- 3-Carboxy-4-methyl-2-oxopentanoate + H+ -> 4-Methyl-2-oxopentanoate + CO2 in the cytosol. 2-Oxo-4-methyl-3-carboxypentanoate decarboxylation (EC 1.1.1.85), spontaneous (no gene).
- 3-Carboxy-2-hydroxy-4-methylpentanoate <-> 2-Isopropylmaleate + H2O in the cytosol. 3-isopropylmalate dehydratase (EC 4.2.1.33), encoded by WP_028918706.1 and WP_028918707.1.
- L-Threonine -> 2-Oxobutanoate + Ammonium in the cytosol. L-threonine deaminase (EC 4.3.1.19), encoded by WP_028920170.1 or WP_028928318.1.
- 2-Oxobutanoate + H+ + Pyruvate -> (S)-2-Aceto-2-hydroxybutanoate + CO2 in the cytosol. 2-aceto-2-hydroxybutanoate synthase (EC 2.2.1.6), no gene assigned.
- (S)-2-Aceto-2-hydroxybutanoate + H+ + NADPH <-> (R)-2,3-Dihydroxy-3-methylpentanoate + NADP+ in the cytosol. Ketol-acid reductoisomerase (2-Acetolactate) (EC 1.1.1.86), encoded by WP_028918698.1.
- (R)-2,3-Dihydroxy-3-methylpentanoate -> (S)-3-Methyl-2-oxopentanoate + H2O in the cytosol. Dihydroxy-acid dehydratase (2,3-dihydroxy-3-methylpentanoate) (EC 4.2.1.9), encoded by WP_024868823.1 or WP_028918697.1 or WP_028919706.1.

Genes: WP_028918910.1, WP_024868823.1, WP_028918697.1, WP_028919706.1, WP_028919240.1, WP_028918703.1, WP_028918706.1, WP_028918707.1, WP_051414643.1, WP_028918698.1, WP_028917774.1, WP_028920170.1, WP_028928318.1